A KEGG organism pathway
Organism: Sulfitobacter sp. LC.270.F.C4 (Prokaryotes > Bacteria > Alphaproteobacteria > Sulfitobacter)
Derived from the reference map by orthology, which does not show that the pathway is active here.
Only part of this genome's gene assignments is listed here. (part 1 of 2)

Reaction sequence 1 (genes listed for only part of it)
1. L-Threonine <=> 2-Oxobutanoate. Reaction R00996.
2. 2-Oxobutanoate <=> (S)-2-Aceto-2-hydroxybutanoate. Pyruvate + 2-Oxobutanoate <=> (S)-2-Aceto-2-hydroxybutanoate + CO2 (R08648, EC 2.2.1.6). Catalysed by acetolactate synthase I/III small subunit: ilvN (R1T45_12060).
3. (S)-2-Aceto-2-hydroxybutanoate <=> (R)-3-Hydroxy-3-methyl-2-oxopentanoate (R05069, EC 1.1.1.86). Catalysed by ketol-acid reductoisomerase: ilvC (R1T45_11150).
4. (R)-3-Hydroxy-3-methyl-2-oxopentanoate => (R)-2,3-Dihydroxy-3-methylpentanoate. (R)-2,3-Dihydroxy-3-methylpentanoate + NADP+ <=> (R)-3-Hydroxy-3-methyl-2-oxopentanoate + NADPH + H+ (R05068, EC 1.1.1.86). Catalysed by ketol-acid reductoisomerase: ilvC.
5. (R)-2,3-Dihydroxy-3-methylpentanoate <=> (S)-3-Methyl-2-oxopentanoic acid. Reaction R05070.
6. (S)-3-Methyl-2-oxopentanoic acid <=> L-Isoleucine. Reaction R02199.

Reaction sequence 2 (genes listed for only part of it)
1. Octanoyl-[acp] <=> [Lipoyl-carrier protein E2]-N6-octanoyl-L-lysine. Reaction R12427.
2. [Lipoyl-carrier protein E2]-N6-octanoyl-L-lysine <=> Enzyme N6-(dihydrolipoyl)lysine. [Lipoyl-carrier protein E2]-N6-octanoyl-L-lysine + [Fe-S] cluster scaffold protein carrying a [4Fe-4S]2+ cluster + 2 S-Adenosyl-L-methionine + 2 Reduced [2Fe-2S] ferredoxin + 8 H+ <=> Enzyme N6-(dihydrolipoyl)lysine + [Fe-S] cluster scaffold protein + 2 Hydrogen sulfide + 4 Fe2+ + 2 L-Methionine + 2 5'-Deoxyadenosine + 2 Oxidized [2Fe-2S] ferredoxin (R12423, EC 2.8.1.8). Catalysed by lipoyl synthase: lipA (R1T45_12720).
3. From the substrate of step 1: Octanoyl-[acp] <=> [Glycine cleavage system H]-N6-octanoyl-L-lysine. Reaction R12428.
4. [Glycine cleavage system H]-N6-octanoyl-L-lysine <=> Dihydrolipoylprotein. [Glycine cleavage system H]-N6-octanoyl-L-lysine + [Fe-S] cluster scaffold protein carrying a [4Fe-4S]2+ cluster + 2 S-Adenosyl-L-methionine + 2 Reduced [2Fe-2S] ferredoxin + 8 H+ <=> Dihydrolipoylprotein + [Fe-S] cluster scaffold protein + 2 Hydrogen sulfide + 4 Fe2+ + 2 L-Methionine + 2 5'-Deoxyadenosine + 2 Oxidized [2Fe-2S] ferredoxin (R12424, EC 2.8.1.8). Catalysed by lipoyl synthase: lipA.

Reaction sequence 3
1. L-Proline <=> (S)-1-Pyrroline-5-carboxylate. L-Proline + Quinone <=> (S)-1-Pyrroline-5-carboxylate + Hydroquinone (R01253, EC 1.5.5.2). Catalysed by RHH-type transcriptional regulator, proline utilization regulon repressor / proline dehydrogenase / delta 1-pyrroline-5-carboxylate dehydrogenase: putA (R1T45_16590).
2. (S)-1-Pyrroline-5-carboxylate <=> L-Glutamate 5-semialdehyde. L-Glutamate 5-semialdehyde <=> (S)-1-Pyrroline-5-carboxylate + H2O (R03314). Non-enzymatic.
3. L-Glutamate 5-semialdehyde <=> L-Glutamate. L-Glutamate 5-semialdehyde + NADP+ + H2O <=> L-Glutamate + NADPH + H+ (R13148, EC 1.2.1.88). Catalysed by RHH-type transcriptional regulator, proline utilization regulon repressor / proline dehydrogenase / delta 1-pyrroline-5-carboxylate dehydrogenase: putA.

Reaction sequence 4 (genes listed for only part of it)
1. 2-Oxoglutarate + Enzyme N6-(lipoyl)lysine => [Dihydrolipoyllysine-residue succinyltransferase] S-succinyldihydrolipoyllysine. Reaction R00621 then R03316 or R01700.
2. [Dihydrolipoyllysine-residue succinyltransferase] S-succinyldihydrolipoyllysine => Succinyl-CoA + Enzyme N6-(dihydrolipoyl)lysine. Reaction R02570.
3. Enzyme N6-(dihydrolipoyl)lysine <=> Enzyme N6-(lipoyl)lysine. Enzyme N6-(dihydrolipoyl)lysine + NAD+ <=> Enzyme N6-(lipoyl)lysine + NADH + H+ (R07618, EC 1.8.1.4). Catalysed by dihydrolipoyl dehydrogenase: lpdA (R1T45_14930), lpdA (R1T45_18160).
4. Succinyl-CoA <=> Succinate. ATP + Succinate + CoA <=> ADP + Orthophosphate + Succinyl-CoA (R00405, EC 6.2.1.5). Catalysed by succinyl-CoA synthetase alpha subunit: sucD (R1T45_18125); succinyl-CoA synthetase beta subunit: sucC (R1T45_18110).
5. Succinate <=> Fumarate. Quinone + Succinate <=> Hydroquinone + Fumarate (R02164, EC 1.3.5.1). Catalysed by succinate dehydrogenase flavoprotein subunit: sdhA (R1T45_18060).
6. Fumarate <=> (S)-Malate. (S)-Malate <=> Fumarate + H2O (R01082, EC 4.2.1.2). Catalysed by fumarate hydratase, class II: fumC (R1T45_13875).
7. (S)-Malate <=> Oxaloacetate. (S)-Malate + NAD+ <=> Oxaloacetate + NADH + H+ (R00342, EC 1.1.1.37). Catalysed by malate dehydrogenase: mdh (R1T45_18075).

Reaction sequence 5 (genes listed for only part of it)
1. ADP <=> dADP. Reaction R02017.
2. dADP <=> dATP. ATP + dADP <=> ADP + dATP (R01137, EC 2.7.4.6). Catalysed by nucleoside-diphosphate kinase: ndk (R1T45_14035).
3. New starting compound: GDP <=> dGDP. Reaction R02019.
4. dGDP <=> dGTP. ATP + dGDP <=> ADP + dGTP (R01857, EC 2.7.4.6). Catalysed by nucleoside-diphosphate kinase: ndk.
5. New starting compound: CDP <=> dCDP. Reaction R02024.
6. dCDP <=> dCTP. ATP + dCDP <=> ADP + dCTP (R02326, EC 2.7.4.6). Catalysed by nucleoside-diphosphate kinase: ndk.
7. New starting compound: UDP <=> dUDP. Reaction R02018.
8. dUDP <=> dUTP. ATP + dUDP <=> ADP + dUTP (R02331, EC 2.7.4.6). Catalysed by nucleoside-diphosphate kinase: ndk.

Reaction sequence 6 (genes listed for only part of it)
1. IMP <=> Xanthosine 5'-phosphate. Reaction R01130.
2. Xanthosine 5'-phosphate <=> GMP. ATP + Xanthosine 5'-phosphate + Ammonia <=> AMP + Diphosphate + GMP (R01230, EC 6.3.5.2). Catalysed by GMP synthase (glutamine-hydrolysing): guaA (R1T45_12685). Alternatively: ATP + Xanthosine 5'-phosphate + L-Glutamine + H2O <=> AMP + Diphosphate + GMP + L-Glutamate (R01231, EC 6.3.5.2). Catalysed by GMP synthase (glutamine-hydrolysing): guaA.
3. GMP <=> GDP. Reaction R00332.
4. GDP <=> GTP. ATP + GDP <=> ADP + GTP (R00330, EC 2.7.4.6). Catalysed by nucleoside-diphosphate kinase: ndk.

Reaction sequence 7 (genes listed for only part of it)
1. UMP <=> UDP. ATP + UMP <=> ADP + UDP (R00158, EC 2.7.4.22). Catalysed by uridylate kinase: pyrH (R1T45_12480).
2. UDP <=> UTP. ATP + UDP <=> ADP + UTP (R00156, EC 2.7.4.6). Catalysed by nucleoside-diphosphate kinase: ndk.
3. UTP <=> CTP. Reaction R00571 or R00573.
4. CTP <=> CDP. ATP + CDP <=> ADP + CTP (R00570, EC 2.7.4.6). Catalysed by nucleoside-diphosphate kinase: ndk.

Reaction sequence 8 (genes listed for only part of it)
1. Ammonia <=> L-Glutamine. Reaction R00253.
2. L-Glutamine <=> Carbamoyl phosphate. 2 ATP + L-Glutamine + HCO3- + H2O <=> 2 ADP + Orthophosphate + L-Glutamate + Carbamoyl phosphate (R00575, EC 6.3.5.5). Catalysed by carbamoyl-phosphate synthase large subunit: carB (R1T45_09035); carbamoyl-phosphate synthase small subunit: carA (R1T45_11190).
3. Carbamoyl phosphate <=> L-Citrulline. Carbamoyl phosphate + L-Ornithine <=> Orthophosphate + L-Citrulline (R01398, EC 2.1.3.3). Catalysed by ornithine carbamoyltransferase: argF (R1T45_16965).
4. L-Citrulline <=> N-(L-Arginino)succinate. Reaction R01954.
5. N-(L-Arginino)succinate <=> L-Arginine. N-(L-Arginino)succinate <=> Fumarate + L-Arginine (R01086, EC 4.3.2.1). Catalysed by argininosuccinate lyase: argH (R1T45_18210).
6. L-Arginine <=> CO2 + Ammonia. Reaction R13308.

Reaction sequence 9 (genes listed for only part of it)
1. L-Methionine <=> S-Adenosyl-L-methionine. Orthophosphate + Diphosphate + S-Adenosyl-L-methionine <=> ATP + L-Methionine + H2O (R00177, EC 2.5.1.6). Catalysed by S-adenosylmethionine synthetase: metK (R1T45_17080).
2. S-Adenosyl-L-methionine <=> S-Adenosyl-L-homocysteine. Reaction R04858.
3. S-Adenosyl-L-homocysteine <=> L-Homocysteine. S-Adenosyl-L-homocysteine + H2O <=> Adenosine + L-Homocysteine (R00192, EC 3.13.2.1). Catalysed by adenosylhomocysteinase: ahcY (R1T45_05835).
4. L-Serine + L-Homocysteine <=> L-Cystathionine. Reaction R01290.

Reaction sequence 10 (genes listed for only part of it)
1. IMP <=> N6-(1,2-Dicarboxyethyl)-AMP. Reaction R01135.
2. N6-(1,2-Dicarboxyethyl)-AMP <=> AMP. N6-(1,2-Dicarboxyethyl)-AMP <=> Fumarate + AMP (R01083, EC 4.3.2.2). Catalysed by adenylosuccinate lyase: purB (R1T45_15840).
3. AMP => ADP. Reaction R00127 or R00333.
4. ADP <=> ATP. ATP + NDP <=> ADP + Nucleoside triphosphate (R00331, EC 2.7.4.6). Catalysed by nucleoside-diphosphate kinase: ndk.

Further reactions
  Acetyl-[acyl-carrier protein] + Malonyl-[acyl-carrier protein] <=> Acetoacetyl-[acp]. Acetyl-[acyl-carrier protein] + Malonyl-[acyl-carrier protein] <=> Acetoacetyl-[acp] + CO2 + Acyl-carrier protein (R04355, EC 2.3.1.179, 2.3.1.41). Catalysed by 3-oxoacyl-[acyl-carrier-protein] synthase I: fabB (R1T45_17165); 3-oxoacyl-[acyl-carrier-protein] synthase II: fabF (R1T45_15105).
  (3R)-3-Hydroxybutanoyl-[acyl-carrier protein] <=> But-2-enoyl-[acyl-carrier protein]. (3R)-3-Hydroxybutanoyl-[acyl-carrier protein] <=> But-2-enoyl-[acyl-carrier protein] + H2O (R04428, EC 4.2.1.59). Catalysed by 3-hydroxyacyl-[acyl-carrier protein] dehydratase / trans-2-decenoyl-[acyl-carrier protein] isomerase: fabA (R1T45_17150).
  Butyryl-[acp] + Malonyl-[acyl-carrier protein] <=> 3-Oxohexanoyl-[acp]. Butyryl-[acp] + Malonyl-[acyl-carrier protein] <=> 3-Oxohexanoyl-[acp] + CO2 + Acyl-carrier protein (R04952, EC 2.3.1.179, 2.3.1.41). Catalysed by 3-oxoacyl-[acyl-carrier-protein] synthase I: fabB; 3-oxoacyl-[acyl-carrier-protein] synthase II: fabF.
  (3R)-3-Hydroxyhexanoyl-[acyl-carrier protein] <=> trans-Hex-2-enoyl-[acp]. (3R)-3-Hydroxyhexanoyl-[acyl-carrier protein] <=> trans-Hex-2-enoyl-[acp] + H2O (R04954, EC 4.2.1.59). Catalysed by 3-hydroxyacyl-[acyl-carrier protein] dehydratase / trans-2-decenoyl-[acyl-carrier protein] isomerase: fabA.
  Hexanoyl-[acp] + Malonyl-[acyl-carrier protein] <=> 3-Oxooctanoyl-[acp]. Hexanoyl-[acp] + Malonyl-[acyl-carrier protein] <=> 3-Oxooctanoyl-[acp] + CO2 + Acyl-carrier protein (R04957, EC 2.3.1.179, 2.3.1.41). Catalysed by 3-oxoacyl-[acyl-carrier-protein] synthase I: fabB; 3-oxoacyl-[acyl-carrier-protein] synthase II: fabF.
  (3R)-3-Hydroxyoctanoyl-[acyl-carrier protein] <=> trans-Oct-2-enoyl-[acp]. (3R)-3-Hydroxyoctanoyl-[acyl-carrier protein] <=> trans-Oct-2-enoyl-[acp] + H2O (R04537, EC 4.2.1.59). Catalysed by 3-hydroxyacyl-[acyl-carrier protein] dehydratase / trans-2-decenoyl-[acyl-carrier protein] isomerase: fabA.
  Octanoyl-[acp] + Malonyl-[acyl-carrier protein] <=> 3-Oxodecanoyl-[acp]. Octanoyl-[acp] + Malonyl-[acyl-carrier protein] <=> 3-Oxodecanoyl-[acp] + CO2 + Acyl-carrier protein (R04960, EC 2.3.1.179, 2.3.1.41). Catalysed by 3-oxoacyl-[acyl-carrier-protein] synthase I: fabB; 3-oxoacyl-[acyl-carrier-protein] synthase II: fabF.
  (3R)-3-Hydroxydecanoyl-[acyl-carrier protein] <=> trans-Dec-2-enoyl-[acp]. (3R)-3-Hydroxydecanoyl-[acyl-carrier protein] <=> trans-Dec-2-enoyl-[acp] + H2O (R04535, EC 4.2.1.59). Catalysed by 3-hydroxyacyl-[acyl-carrier protein] dehydratase / trans-2-decenoyl-[acyl-carrier protein] isomerase: fabA.
  Decanoyl-[acp] + Malonyl-[acyl-carrier protein] <=> 3-Oxododecanoyl-[acp]. Decanoyl-[acp] + Malonyl-[acyl-carrier protein] <=> 3-Oxododecanoyl-[acp] + CO2 + Acyl-carrier protein (R04963, EC 2.3.1.179, 2.3.1.41). Catalysed by 3-oxoacyl-[acyl-carrier-protein] synthase I: fabB; 3-oxoacyl-[acyl-carrier-protein] synthase II: fabF.
  (3R)-3-Hydroxydodecanoyl-[acyl-carrier protein] <=> trans-Dodec-2-enoyl-[acp]. (3R)-3-Hydroxydodecanoyl-[acyl-carrier protein] <=> trans-Dodec-2-enoyl-[acp] + H2O (R04965, EC 4.2.1.59). Catalysed by 3-hydroxyacyl-[acyl-carrier protein] dehydratase / trans-2-decenoyl-[acyl-carrier protein] isomerase: fabA.
  Dodecanoyl-[acyl-carrier protein] + Malonyl-[acyl-carrier protein] <=> 3-Oxotetradecanoyl-[acp]. Dodecanoyl-[acyl-carrier protein] + Malonyl-[acyl-carrier protein] <=> 3-Oxotetradecanoyl-[acp] + CO2 + Acyl-carrier protein (R04726, EC 2.3.1.179, 2.3.1.41). Catalysed by 3-oxoacyl-[acyl-carrier-protein] synthase I: fabB; 3-oxoacyl-[acyl-carrier-protein] synthase II: fabF.
  (3R)-3-Hydroxytetradecanoyl-[acyl-carrier protein] <=> trans-Tetradec-2-enoyl-[acp]. (3R)-3-Hydroxytetradecanoyl-[acyl-carrier protein] <=> trans-Tetradec-2-enoyl-[acp] + H2O (R04568, EC 4.2.1.59). Catalysed by 3-hydroxyacyl-[acyl-carrier protein] dehydratase / trans-2-decenoyl-[acyl-carrier protein] isomerase: fabA.
  Tetradecanoyl-[acp] + Malonyl-[acyl-carrier protein] <=> 3-Oxohexadecanoyl-[acp]. Tetradecanoyl-[acp] + Malonyl-[acyl-carrier protein] <=> 3-Oxohexadecanoyl-[acp] + CO2 + Acyl-carrier protein (R04968, EC 2.3.1.179, 2.3.1.41). Catalysed by 3-oxoacyl-[acyl-carrier-protein] synthase I: fabB; 3-oxoacyl-[acyl-carrier-protein] synthase II: fabF.
  (3R)-3-Hydroxypalmitoyl-[acyl-carrier protein] <=> trans-Hexadec-2-enoyl-[acp]. (3R)-3-Hydroxypalmitoyl-[acyl-carrier protein] <=> trans-Hexadec-2-enoyl-[acp] + H2O (R04544, EC 4.2.1.59). Catalysed by 3-hydroxyacyl-[acyl-carrier protein] dehydratase / trans-2-decenoyl-[acyl-carrier protein] isomerase: fabA.
  Acetyl-CoA <=> Malonyl-CoA. ATP + Acetyl-CoA + HCO3- <=> ADP + Orthophosphate + Malonyl-CoA (R00742, EC 6.4.1.2). Catalysed by acetyl-CoA carboxylase, biotin carboxylase subunit: accC (R1T45_15300); acetyl-CoA carboxylase carboxyl transferase subunit beta: accD (R1T45_04725).
  Propenoyl-CoA <=> Propanoyl-CoA. Propanoyl-CoA + NADP+ <=> Propenoyl-CoA + NADPH + H+ (R00919, EC 1.3.1.-). Catalysed by acrylyl-CoA reductase (NADPH): acuI (R1T45_13830).
  (R)-Methylmalonyl-CoA <=> Succinyl-CoA (R00833, EC 5.4.99.2). Catalysed by methylmalonyl-CoA mutase: scpA (R1T45_10345).
  Pyruvate <=> Oxaloacetate. ATP + Pyruvate + HCO3- <=> ADP + Orthophosphate + Oxaloacetate (R00344, EC 6.4.1.1). Catalysed by pyruvate carboxylase: R1T45_11210.
  2-Oxoglutarate <=> L-Glutamate. L-Glutamate + NADP+ + H2O <=> 2-Oxoglutarate + Ammonia + NADPH + H+ (R00248, EC 1.4.1.13). Catalysed by glutamate synthase (NADPH) large chain: gltB (R1T45_06410).
  3-Phospho-D-glyceroyl phosphate <=> D-Glyceraldehyde 3-phosphate. D-Glyceraldehyde 3-phosphate + Orthophosphate + NAD+ <=> 3-Phospho-D-glyceroyl phosphate + NADH + H+ (R01061, EC 1.2.1.12). Catalysed by glyceraldehyde 3-phosphate dehydrogenase (phosphorylating): gap (R1T45_14860).
  D-Fructose 1,6-bisphosphate <=> D-Fructose 6-phosphate. D-Fructose 1,6-bisphosphate + H2O <=> D-Fructose 6-phosphate + Orthophosphate (R00762, EC 3.1.3.11). Catalysed by fructose-1,6-bisphosphatase II / sedoheptulose-1,7-bisphosphatase: glpX (R1T45_10945).
  Sedoheptulose 1,7-bisphosphate <=> Sedoheptulose 7-phosphate. Sedoheptulose 1,7-bisphosphate + H2O <=> Sedoheptulose 7-phosphate + Orthophosphate (R01845, EC 3.1.3.11, 3.1.3.37). Catalysed by fructose-1,6-bisphosphatase II / sedoheptulose-1,7-bisphosphatase: glpX.
  D-Ribose 5-phosphate <=> D-Ribulose 5-phosphate (R01056, EC 5.3.1.6). Catalysed by ribose 5-phosphate isomerase A: rpiA (R1T45_10980).
  Cobalt-sirohydrochlorin <=> Cobalt-factor III. Cobalt-sirohydrochlorin + S-Adenosyl-L-methionine <=> Cobalt-factor III + S-Adenosyl-L-homocysteine (R05808, EC 2.1.1.151). Catalysed by precorrin-2/cobalt-factor-2 C20-methyltransferase: cobI (R1T45_04920).
  Cobalt-precorrin 4 <=> Cobalt-precorrin 5A. Cobalt-precorrin 4 + S-Adenosyl-L-methionine <=> Cobalt-precorrin 5A + S-Adenosyl-L-homocysteine (R05810, EC 2.1.1.271). Catalysed by precorrin-4/cobalt-precorrin-4 C11-methyltransferase: cobM (R1T45_04895).
  Cobalt-precorrin 8 <=> Cobyrinate (R05814, EC 5.4.99.60). Catalysed by precorrin-8X/cobalt-precorrin-8 methylmutase: R1T45_04925.
  5-Phospho-alpha-D-ribose 1-diphosphate + L-Glutamine <=> 5-Phosphoribosylamine. 5-Phosphoribosylamine + Diphosphate + L-Glutamate <=> L-Glutamine + 5-Phospho-alpha-D-ribose 1-diphosphate + H2O (R01072, EC 2.4.2.14). Catalysed by amidophosphoribosyltransferase: purF (R1T45_14770).
  5'-Phosphoribosyl-N-formylglycinamide <=> 2-(Formamido)-N1-(5'-phosphoribosyl)acetamidine. ATP + 5'-Phosphoribosyl-N-formylglycinamide + L-Glutamine + H2O <=> ADP + Orthophosphate + 2-(Formamido)-N1-(5'-phosphoribosyl)acetamidine + L-Glutamate (R04463, EC 6.3.5.3). Catalysed by phosphoribosylformylglycinamidine synthase subunit PurS: purS (R1T45_13945); phosphoribosylformylglycinamidine synthase subunit PurQ / glutaminase: purQ (R1T45_13940); phosphoribosylformylglycinamidine synthase subunit PurL: purL (R1T45_14675).
  2-(Formamido)-N1-(5'-phosphoribosyl)acetamidine <=> Aminoimidazole ribotide. ATP + 2-(Formamido)-N1-(5'-phosphoribosyl)acetamidine <=> ADP + Orthophosphate + Aminoimidazole ribotide (R04208, EC 6.3.3.1). Catalysed by phosphoribosylformylglycinamidine cyclo-ligase: purM (R1T45_14000).
  1-(5-Phospho-D-ribosyl)-5-amino-4-imidazolecarboxylate <=> 1-(5'-Phosphoribosyl)-5-amino-4-(N-succinocarboxamide)-imidazole. ATP + 1-(5-Phospho-D-ribosyl)-5-amino-4-imidazolecarboxylate + L-Aspartate <=> ADP + Orthophosphate + 1-(5'-Phosphoribosyl)-5-amino-4-(N-succinocarboxamide)-imidazole (R04591, EC 6.3.2.6). Catalysed by phosphoribosylaminoimidazole-succinocarboxamide synthase: R1T45_13950.
  1-(5'-Phosphoribosyl)-5-amino-4-(N-succinocarboxamide)-imidazole <=> 1-(5'-Phosphoribosyl)-5-amino-4-imidazolecarboxamide. 1-(5'-Phosphoribosyl)-5-amino-4-(N-succinocarboxamide)-imidazole <=> Fumarate + 1-(5'-Phosphoribosyl)-5-amino-4-imidazolecarboxamide (R04559, EC 4.3.2.2). Catalysed by adenylosuccinate lyase: purB.
  Pyruvate <=> (S)-2-Acetolactate. (S)-2-Acetolactate + CO2 <=> 2 Pyruvate (R00226, EC 2.2.1.6). Catalysed by acetolactate synthase I/III small subunit: ilvN.
  (S)-2-Acetolactate <=> 3-Hydroxy-3-methyl-2-oxobutanoic acid (R05071, EC 1.1.1.86). Catalysed by ketol-acid reductoisomerase: ilvC.
  3-Hydroxy-3-methyl-2-oxobutanoic acid => (R)-2,3-Dihydroxy-3-methylbutanoate. (R)-2,3-Dihydroxy-3-methylbutanoate + NADP+ <=> 3-Hydroxy-3-methyl-2-oxobutanoic acid + NADPH + H+ (R04440, EC 1.1.1.86). Catalysed by ketol-acid reductoisomerase: ilvC.
  (S)-2-Acetolactate => (R)-2,3-Dihydroxy-3-methylbutanoate. (R)-2,3-Dihydroxy-3-methylbutanoate + NADP+ <=> (S)-2-Acetolactate + NADPH + H+ (R04439, EC 1.1.1.86). Catalysed by ketol-acid reductoisomerase: ilvC.
  Phosphoenolpyruvate <=> Pyruvate. ATP + Pyruvate <=> ADP + Phosphoenolpyruvate (R00200, EC 2.7.1.40). Catalysed by pyruvate kinase: pyk (R1T45_04315).
  Precorrin 2 <=> Precorrin 3A. S-Adenosyl-L-methionine + Precorrin 2 <=> S-Adenosyl-L-homocysteine + Precorrin 3A + H+ (R03948, EC 2.1.1.130). Catalysed by precorrin-2/cobalt-factor-2 C20-methyltransferase: cobI.
  Precorrin 4 <=> Precorrin 5. S-Adenosyl-L-methionine + Precorrin 4 <=> S-Adenosyl-L-homocysteine + Precorrin 5 (R05181, EC 2.1.1.133). Catalysed by precorrin-4/cobalt-precorrin-4 C11-methyltransferase: cobM.
  Precorrin 8X <=> Hydrogenobyrinate (R05177, EC 5.4.99.61). Catalysed by precorrin-8X/cobalt-precorrin-8 methylmutase: R1T45_04925.
  Hydrogenobyrinate a,c diamide <=> Cob(II)yrinate a,c diamide. Hydrogenobyrinate a,c diamide + Cobalt ion + ATP + H2O <=> Cob(II)yrinate a,c diamide + Orthophosphate + ADP + H+ (R05227, EC 6.6.1.2). Catalysed by cobaltochelatase CobT: cobT (R1T45_11385).
  L-Histidinol <=> L-Histidinal. L-Histidinol + NAD+ <=> L-Histidinal + NADH + H+ (R03012, EC 1.1.1.23). Catalysed by histidinol dehydrogenase: hisD (R1T45_20100).
  L-Histidinal <=> L-Histidine. L-Histidinal + H2O + NAD+ <=> L-Histidine + NADH + H+ (R01163, EC 1.1.1.23). Catalysed by histidinol dehydrogenase: hisD.
  L-Glutamate <=> L-Glutamyl-tRNA(Glu). tRNA(Glu) + L-Glutamate + ATP <=> L-Glutamyl-tRNA(Glu) + Diphosphate + AMP (R05578, EC 6.1.1.17). Catalysed by glutamyl-tRNA synthetase: gltX (R1T45_14605), gltX (R1T45_20725).
  Glycine <=> Ammonia. Glycine + Tetrahydrofolate + NAD+ <=> 5,10-Methylenetetrahydrofolate + Ammonia + CO2 + NADH + H+ (R01221, EC 1.4.1.27). Catalysed by dihydrolipoyl dehydrogenase: lpdA.
  Malonyl-[acp] methyl ester <=> 3-Ketoglutaryl-[acp] methyl ester. Malonyl-[acp] methyl ester + Malonyl-[acyl-carrier protein] <=> 3-Ketoglutaryl-[acp] methyl ester + CO2 + Acyl-carrier protein (R10115, EC 2.3.1.179, 2.3.1.41). Catalysed by 3-oxoacyl-[acyl-carrier-protein] synthase I: fabB; 3-oxoacyl-[acyl-carrier-protein] synthase II: fabF.
  Glutaryl-[acp] methyl ester <=> 3-Ketopimeloyl-[acp] methyl ester. Glutaryl-[acp] methyl ester + Malonyl-[acyl-carrier protein] <=> 3-Ketopimeloyl-[acp] methyl ester + CO2 + Acyl-carrier protein (R10119, EC 2.3.1.179, 2.3.1.41). Catalysed by 3-oxoacyl-[acyl-carrier-protein] synthase I: fabB; 3-oxoacyl-[acyl-carrier-protein] synthase II: fabF.
  GTP <=> 2,5-Diamino-6-(5-phospho-D-ribosylamino)pyrimidin-4(3H)-one. GTP + 4 H2O <=> Formate + 2,5-Diamino-6-(5-phospho-D-ribosylamino)pyrimidin-4(3H)-one + 2 Orthophosphate (R00425, EC 3.5.4.25). Catalysed by 3,4-dihydroxy 2-butanone 4-phosphate synthase / GTP cyclohydrolase II: ribB (R1T45_16400).
  D-Ribulose 5-phosphate <=> L-3,4-Dihydroxybutan-2-one 4-phosphate. D-Ribulose 5-phosphate <=> L-3,4-Dihydroxybutan-2-one 4-phosphate + Formate (R07281, EC 4.1.99.12). Catalysed by 3,4-dihydroxy 2-butanone 4-phosphate synthase / GTP cyclohydrolase II: ribB.
  2-Polyprenyl-6-hydroxyphenol <=> 2-Polyprenyl-6-methoxyphenol. 2-Polyprenyl-6-hydroxyphenol + S-Adenosyl-L-methionine <=> 2-Polyprenyl-6-methoxyphenol + S-Adenosyl-L-homocysteine (R08769, EC 2.1.1.222). Catalysed by 2-polyprenyl-6-hydroxyphenyl methylase / 3-demethylubiquinone-9 3-methyltransferase: ubiG (R1T45_05510).
  3-Demethylubiquinol <=> Ubiquinol. S-Adenosyl-L-methionine + 3-Demethylubiquinol <=> S-Adenosyl-L-homocysteine + Ubiquinol (R12657, EC 2.1.1.64). Catalysed by 2-polyprenyl-6-hydroxyphenyl methylase / 3-demethylubiquinone-9 3-methyltransferase: ubiG.
  (2S,4S)-4-Hydroxy-2,3,4,5-tetrahydrodipicolinate <=> 2,3,4,5-Tetrahydrodipicolinate. 2,3,4,5-Tetrahydrodipicolinate + NAD+ + H2O <=> (2S,4S)-4-Hydroxy-2,3,4,5-tetrahydrodipicolinate + NADH + H+ (R04198, EC 1.17.1.8). Catalysed by 4-hydroxy-tetrahydrodipicolinate reductase: dapB (R1T45_07300).

The pathway described above: Metabolic pathways - Sulfitobacter sp. LC.270.F.C4
KEGG pathway slcz01100
Class: Pathway map
